De Novo Triacylglycerol Biosynthesis TG(14:0/22:1(13Z)/18:4(6Z,9Z,12Z,15Z)) (PW169154)

Organism: Rattus norvegicus
Category: Metabolic
Propagated by homology from PW017442

Summary:
A triglyceride (TG, triacylglycerol, TAG, or triacylglyceride) is an ester derived from glycerol and three fatty acids. Triglycerides are the main constituents of body fat in humans and other animals, as well as vegetable fat. They are also present in the blood to enable the bidirectional transference of adipose fat and blood glucose from the liver, and are a major component of human skin oils. (Wikipedia) De novo biosynthesis of triglycerides is also known as the phosphatidic acid pathway, and it is mainly associated with the liver and adipose tissue. All membrane-localized enzymes are coloured dark green in the image. First, dihydroxyacetone phosphate (or glycerone phosphate) from glycolysis is used by the cytosolic enzyme glycerol-3-phosphate dehydrogenase [NAD(+)] to synthesize sn-glycerol 3-phosphate. Second, the mitochondrial outer membrane enzyme glycerol-3-phosphate acyltransferase esterifies an acyl-group to the sn-1 position of sn-glycerol 3-phosphate to form 1-acyl-sn-glycerol 3-phosphate (lysophosphatidic acid or LPA). The next three steps are localized to the endoplasmic reticulum membrane. The enzyme 1-acyl-sn-glycerol-3-phosphate acyltransferase converts LPA into phosphatidic acid (1,2-diacyl-sn-glycerol 3-phosphate) by esterifying an acyl-group to the sn-2 position of the glycerol backbone. Next, magnesium-dependent phosphatidate phosphatase catalyzes the conversion of phosphatidic acid into diacylglycerol. Last, the enzyme diacylglycerol O-acyltransferase synthesizes triacylglycerol from diacylglycerol and a fatty acyl-CoA.

Reactions among these elements:
1. Dihydroxyacetone phosphate + NADH => Glycerol 3-phosphate + NAD; catalyst: Glycerol-3-phosphate dehydrogenase [NAD(+)], cytoplasmic
2. Tetradecanoyl-CoA  + Glycerol 3-phosphate => Coenzyme A + LysoPA(14:0/0:0); catalyst: Glycerol-3-phosphate acyltransferase (Gpat2), glycerol-3-phosphate acyltransferase
3. LysoPA(14:0/0:0) + Erucoyl-CoA => Coenzyme A + PA(14:0/22:1(13Z)); catalyst: 1-Acyl-sn-glycerol-3-phosphate acyltransferase
4. PA(14:0/22:1(13Z)) + Water => DG(14:0/22:1(13Z)/0:0) + Phosphate; catalyst: Phosphatidate phosphatase
5. DG(14:0/22:1(13Z)/0:0) + Stearidonoyl-CoA => TG(14:0/22:1(13Z)/18:4(6Z,9Z,12Z,15Z)) + Coenzyme A; catalyst: Diacylglycerol O-acyltransferase

Proteins:
Glycerol-3-phosphate dehydrogenase [NAD(+)], cytoplasmic (Gpd1, Q5I0F4)

Metabolites:
Coenzyme A; DG(14:0/22:1(13Z)/0:0); Dihydroxyacetone phosphate; Erucoyl-CoA; Glycerol 3-phosphate; Hydrogen Ion; LysoPA(14:0/0:0); NAD; NADH; PA(14:0/22:1(13Z)); Phosphate; Stearidonoyl-CoA; Tetradecanoyl-CoA ; TG(14:0/22:1(13Z)/18:4(6Z,9Z,12Z,15Z)); Water